Reactions with no subsystem in Lactobacillus casei (strain BL23) (part 4 of 5)
Subsystem of Path2Models BMID000000140353, a genome-scale metabolic model of Lactobacillus casei (strain BL23). It holds 602 reactions and 442 genes.

355. MNXR63945_i, EC 3.1.7.2
   H(+) + diphosphate(3-) + GTP ⇌ H(+) + guanosine 3'-diphosphate 5'-triphosphate + H2O  (intracellular)
   Genes: MetaCyc_GCHL_1731_MONOMER

356. 8-oxo-dGTP diphosphohydrolase (MNXR57617_i), EC 3.6.1.55
   H(+) + H2O + 8-oxo-dGTP ⇌ 2 H(+) + diphosphate(3-) + 8-oxo-dGMP  (intracellular)
   Genes: MetaCyc_GCHL_2709_MONOMER
   KEGG R09832

357. MNXR63196_i, EC 6.3.4.19
   2 H(+) + diphosphate(3-) + AMP + a [tRNAIle2]-2-lysidine34 ⇌ a [tRNAIle2]-cytidine34 + ATP + L-lysinium(1+)  (intracellular)
   Genes: MetaCyc_GCHL_2674_MONOMER

358. MNXR24017_i, EC 2.7.7.73
   diphosphate(3-) + a carboxy-adenylated-[ThiS sulfur-carrier protein] ⇌ a ThiS sulfur-carrier protein + ATP  (intracellular)

359. MNXR24802_i, EC 2.8.1.10
   2-iminoacetate + 1-deoxy-D-xylulose 5-phosphate(2-) + a thiocarboxy-adenylated-[ThiS-Protein] ⇌ a ThiS sulfur-carrier protein + 2 H2O + (R,Z)- 2-(2-carboxy-4-methylthiazol-5(2H)-ylidene)ethyl phosphate  (intracellular)

360. MNXR20176_i, EC 6.3.4.15
   a biotinylated [BCCP monomer] + diphosphate(3-) + AMP ⇌ a [biotin-carboxyl-carrier protein monomer] + ATP + biotin  (intracellular)
   Genes: MetaCyc_GCHL_859_MONOMER

361. MNXR63935_i, EC 2.5.1.75
   Dimethylallyl diphosphate + polynucleotide ⇌ diphosphate(3-) + a tRNA containing N6-dimethylallyladenosine  (intracellular)
   Genes: MetaCyc_GCHL_1849_MONOMER

362. MNXR63714_i, EC 2.5.1.74
   H(+) + all-trans-Hexaprenyl diphosphate + 1,4-dihydroxy-2-naphthoate ⇌ diphosphate(3-) + CO(2) + demethylmenaquinol-6  (intracellular)
   Genes: MetaCyc_GCHL_2316_MONOMER

363. MNXR61463_i, EC 1.2.4.4
   H(+) + 3-methyl-2-oxobutanoate + an [apo BCAA dehydrogenase E2 protein] N6-lipoyl-L-lysine ⇌ an [apo BCAA dehydrogenase E2 protein] N6-S-[2-methylpropanoyl]dihydrolipoyl-L-lysine + CO(2)  (intracellular)
   Genes: MetaCyc_GCHL_1645_MONOMER

364. MNXR19382_i, EC 2.3.1.168
   isobutyryl-CoA + an [apo BCAA dehydrogenase E2 protein] N6-dihydrolipoyl-L-lysine ⇌ an [apo BCAA dehydrogenase E2 protein] N6-S-[2-methylpropanoyl]dihydrolipoyl-L-lysine + CoA  (intracellular)

365. MNXR63793_i, EC 2.3.1.41
   H(+) + a hexanoyl-[acp] + malonyl-CoA ⇌ CoA + CO(2) + a 3-oxo-octanoyl-[acp]  (intracellular)
   Genes: MetaCyc_GCHL_2265_MONOMER or MetaCyc_GCHL_2270_MONOMER

366. MNXR22552_i, EC 1.1.1.-
   NADH(2-) + CO(2) + D-ribulose 5-phosphate(2-) ⇌ 6-phosphonatooxy-D-gluconate + NAD(+)  (intracellular)
   Genes: MetaCyc_GCHL_1876_MONOMER

367. MNXR37190_i, EC 1.1.1.17
   H(+) + NADH(2-) + beta-D-fructofuranose 6-phosphate(2-) ⇌ NAD(+) + D-mannitol 1-phosphate  (intracellular)
   Genes: MetaCyc_GCHL_404_MONOMER or MetaCyc_GCHL_3066_MONOMER

368. RXN-13872
   NAD(+) ⇌ cyclic ADP-ribose: C15H20N5O13P2 + nicotinamide  (intracellular)

369. RXN-13873
   cyclic ADP-ribose: C15H20N5O13P2 + H2O ⇌ ADP-D-ribose + H(+)  (intracellular)

370. MNXR19817_i, EC 3.2.2.24
   ADP-D-ribosyl-(dinitrogen reductase) ⇌ a dinitrogen reductase + ADP-D-ribose  (intracellular)
   Genes: MetaCyc_GCHL_248_MONOMER

371. MNXR22908_i, EC 1.1.1.1
   H(+) + NADH(2-) + 2-methylbutanal ⇌ 2-methylbutan-1-ol + NAD(+)  (intracellular)
   Genes: MetaCyc_GCHL_755_MONOMER or MetaCyc_GCHL_822_MONOMER or MetaCyc_GCHL_2373_MONOMER

372. (2S)-2-{[1-(R)-carboxyethyl]amino}pentanoate dehydrogenase (NAD+, L-aminopentanoate-forming) (MNXR6313_i), EC 1.5.1.28
   H2O + (2S)-2-\{[(1R)-1-carboxylatoethyl]azaniumyl\}pentanoate + NAD(+) ⇌ H(+) + NADH(2-) + pyruvate + L-2-aminopentanoic acid zwitterion  (intracellular)
   Genes: MetaCyc_GCHL_441_MONOMER
   KEGG R03732

373. MNXR22890_i, EC 1.1.1.1
   H(+) + NADH(2-) + isobutyraldehyde ⇌ isobutanol + NAD(+)  (intracellular)
   Genes: MetaCyc_GCHL_755_MONOMER or MetaCyc_GCHL_822_MONOMER or MetaCyc_GCHL_2373_MONOMER

374. MNXR22689_i, EC 1.1.1.1
   H(+) + NADH(2-) + 3-indoleglycolaldehyde ⇌ NAD(+) + indole-3-glycol  (intracellular)
   Genes: MetaCyc_GCHL_755_MONOMER or MetaCyc_GCHL_822_MONOMER or MetaCyc_GCHL_2373_MONOMER

375. MNXR26379_i, EC 1.17.1.4
   2 H(+) + NADH(2-) + urate ⇌ 9H-xanthine + H2O + NAD(+)  (intracellular)

376. MNXR21032_i, EC 1.1.1.1
   H(+) + NADH(2-) + (5-hydroxyindol-3-yl)acetaldehyde ⇌ NAD(+) + 5-hydroxytryptophol  (intracellular)
   Genes: MetaCyc_GCHL_755_MONOMER or MetaCyc_GCHL_822_MONOMER or MetaCyc_GCHL_2373_MONOMER

377. 3-Methylbutanol:NAD(P) oxidoreductase (MNXR16261_i), EC 1.1.1.1, 1.1.1.265
   H(+) + NADH(2-) + 3-methylbutanal ⇌ isoamylol + NAD(+)  (intracellular)
   Genes: MetaCyc_GCHL_755_MONOMER or MetaCyc_GCHL_822_MONOMER or MetaCyc_GCHL_2373_MONOMER
   KEGG R05685

378. RXN66-478
   phytol + NAD(+) ⇌ phytenal: C20H38O + NADH(2-) + H(+)  (intracellular)
   Genes: MetaCyc_GCHL_755_MONOMER or MetaCyc_GCHL_822_MONOMER or MetaCyc_GCHL_2373_MONOMER

379. MNXR23954_i, EC 1.3.1.9
   H(+) + NADH(2-) + a trans hexadecenoyl-[acp] ⇌ a palmitoyl-[acp] + NAD(+)  (intracellular)

380. MNXR38007_i, EC 2.3.1.51
   1-palmitoyl-sn-glycerol 3-phosphate + a palmitoyl-[acp] ⇌ dipalmitoyl phosphatidate + holo-[acyl-carrier protein]  (intracellular)
   Genes: MetaCyc_GCHL_1779_MONOMER

381. MNXR37889_i, EC 3.1.2.14
   petroselinate + holo-[acyl-carrier protein] ⇌ a petroselinoyl-[acp] + H2O  (intracellular)

382. MNXR62724_i, EC 3.1.2.14
   H2O + a dihomo γ linolenoyl [acp] ⇌ H(+) + all-cis-icosa-8,11,14-trienoate + holo-[acyl-carrier protein]  (intracellular)
   Genes: MetaCyc_GCHL_2405_MONOMER

383. MNXR23953_i, EC 1.3.1.9
   H(+) + NADH(2-) + a trans tetradec-2-enoyl-[acp] ⇌ a myristoyl-[acp] + NAD(+)  (intracellular)

384. MNXR23952_i, EC 1.3.1.9
   H(+) + NADH(2-) + a trans dodec-2-enoyl-[acp] ⇌ a dodecanoyl-[acp] + NAD(+)  (intracellular)

385. MNXR21100_i, EC 1.1.1.1
   H(+) + NADH(2-) + 3-methoxy-4-hydroxyphenylglycolaldehyde ⇌ 3-methoxy-4-hydroxyphenylglycol + NAD(+)  (intracellular)
   Genes: MetaCyc_GCHL_755_MONOMER or MetaCyc_GCHL_822_MONOMER or MetaCyc_GCHL_2373_MONOMER

386. MNXR23951_i, EC 1.3.1.9
   H(+) + NADH(2-) + a trans-Δ2-decenoyl-[acp] ⇌ a decanoyl-[acp] + NAD(+)  (intracellular)

387. MNXR23950_i, EC 1.3.1.9
   H(+) + NADH(2-) + a trans oct-2-enoyl-[acp] ⇌ an octanoyl-[acp] + NAD(+)  (intracellular)

388. MNXR23949_i, EC 1.3.1.9
   H(+) + NADH(2-) + a trans hex-2-enoyl-[acp] ⇌ a hexanoyl-[acp] + NAD(+)  (intracellular)

389. R04049 (MNXR1516_i), EC 1.1.1.125
   H(+) + NADH(2-) + 3-dehydro-2-deoxy-D-gluconate ⇌ 2-deoxy-D-gluconate + NAD(+)  (intracellular)
   Genes: MetaCyc_GCHL_526_MONOMER or MetaCyc_GCHL_527_MONOMER or MetaCyc_GCHL_2827_MONOMER
   KEGG R04049

390. MNXR37199_i, EC 1.1.1.18
   H(+) + NADH(2-) + 2D-2,3,5/4,6-pentahydroxycyclohexanone ⇌ myo-inositol + NAD(+)  (intracellular)
   Genes: MetaCyc_GCHL_216_MONOMER or MetaCyc_GCHL_217_MONOMER

391. MNXR37344_i, EC 3.1.3.25
   H2O + myo-inositol monophosphate ⇌ myo-inositol + phosphate  (intracellular)
   Genes: MetaCyc_GCHL_1519_MONOMER

392. MNXR58022_i, EC 3.1.3.25
   H2O + 1D-myo-inositol 6-phosphate(2-) ⇌ myo-inositol + phosphate  (intracellular)

393. MNXR62244_i, EC 3.1.3.25
   myo-inositol + phosphate ⇌ 1D-myo-inositol (5)-monophosphate + H2O  (intracellular)

394. MNXR63326_i
   H2O + 1D-myo-inositol (2) monophosphate ⇌ myo-inositol + phosphate  (intracellular)

395. MNXR20704_i, EC 1.2.1.3
   H2O + octanal + NAD(+) ⇌ 2 H(+) + NADH(2-) + octanoate  (intracellular)
   Genes: MetaCyc_GCHL_2563_MONOMER

396. MNXR22914_i, EC 1.1.1.1
   H(+) + NADH(2-) + 3-methylthiopropanal ⇌ 3-methylthiopropanol + NAD(+)  (intracellular)
   Genes: MetaCyc_GCHL_755_MONOMER or MetaCyc_GCHL_822_MONOMER or MetaCyc_GCHL_2373_MONOMER

397. 3-methyl-2-oxobutanoate:NAD+ oxidoreductase (CoA-mehtylpropanoylating) (MNXR3956_i), EC 1.2.1.25
   CoA + 3-methyl-2-oxobutanoate + NAD(+) ⇌ NADH(2-) + CO(2) + isobutyryl-CoA  (intracellular)
   Genes: MetaCyc_GCHL_1514_MONOMER
   KEGG R01210

398. MNXR24112_i, EC 1.2.4.1
   H(+) + pyruvate + a [pyruvate dehydrogenase E2 protein] N6-lipoyl-L-lysine ⇌ CO(2) + a [pyruvate dehydrogenase E2 protein] N6-S-acetyldihydrolipoyl-L-lysine  (intracellular)
   Genes: MetaCyc_GCHL_1513_MONOMER or MetaCyc_GCHL_1514_MONOMER

399. MNXR62612_i
   Thiamine diphosphate + a [pyruvate dehydrogenase E2 protein] N6-S-acetyldihydrolipoyl-L-lysine ⇌ a [pyruvate dehydrogenase E2 protein] N6-lipoyl-L-lysine + 2-Hydroxyethyl-ThPP  (intracellular)
   Genes: MetaCyc_GCHL_1513_MONOMER or MetaCyc_GCHL_1514_MONOMER

400. 2-Acetolactate pyruvate-lyase (carboxylating) (MNXR56370_i), EC 2.2.1.6
   pyruvate + 2-Hydroxyethyl-ThPP ⇌ H(+) + 2-acetyllactate + Thiamine diphosphate  (intracellular)
   Genes: LCABL_20650
   KEGG R03050, R04672

401. MNXR57101_i, EC 2.7.6.2
   H(+) + AMP + Thiamine diphosphate ⇌ ATP + thiamine(1+)  (intracellular)
   Genes: MetaCyc_GCHL_1811_MONOMER

402. MNXR5047_i, EC 3.1.3.2
   H2O + thiamine(1+) monophosphate(2-) ⇌ thiamine(1+) + phosphate  (intracellular)

403. R03758 (MNXR731_i), EC 1.1.1.103
   2 H(+) + L-2-amino-3-oxobutanoate ⇌ ammonioacetone + CO(2)  (intracellular)
   KEGG R03758

404. MNXR22886_i, EC 4.1.1.72
   H(+) + 3-methyl-2-oxobutanoate ⇌ CO(2) + isobutyraldehyde  (intracellular)

405. R09094 (MNXR55423_i)
   H(+) + formate ⇌ CO(2) + H2  (intracellular)
   KEGG R09094

406. MNXR63732_i, EC 2.5.1.74
   H(+) + diphosphate(3-) + CO(2) + demethylmenaquinol-10 ⇌ H(+) + all-trans-decaprenyl diphosphate + 1,4-dihydroxy-2-naphthoate  (intracellular)
   Genes: MetaCyc_GCHL_2316_MONOMER

407. MNXR63736_i, EC 2.5.1.74
   H(+) + 1,4-dihydroxy-2-naphthoate + ditrans,polycis-tridecaprenyl diphosphate ⇌ H(+) + diphosphate(3-) + CO(2) + demethylmenaquinol-13  (intracellular)
   Genes: MetaCyc_GCHL_2316_MONOMER

408. MNXR63733_i, EC 2.5.1.74
   H(+) + diphosphate(3-) + CO(2) + demethylmenaquinol-11 ⇌ H(+) + all-trans-undecaprenyl diphosphate(3-) + 1,4-dihydroxy-2-naphthoate  (intracellular)
   Genes: MetaCyc_GCHL_2316_MONOMER

409. MNXR55224_i, EC 2.5.1.74
   H(+) + 1,4-dihydroxy-2-naphthoate + all-trans-Octaprenyl diphosphate ⇌ diphosphate(3-) + CO(2) + 2-demethylmenaquinol-8  (intracellular)
   Genes: MetaCyc_GCHL_2316_MONOMER

410. MNXR62272_i, EC 2.5.1.74
   H(+) + an all-trans-polyisoprenyl diphosphate + 1,4-dihydroxy-2-naphthoate ⇌ diphosphate(3-) + CO(2) + a demethylmenaquinol  (intracellular)
   Genes: MetaCyc_GCHL_2316_MONOMER

411. MNXR63734_i, EC 2.5.1.74
   H(+) + diphosphate(3-) + CO(2) + demethylmenaquinol-12 ⇌ H(+) + dodecaprenyl diphosphate + 1,4-dihydroxy-2-naphthoate  (intracellular)

412. MNXR63711_i, EC 2.5.1.74
   H(+) + 1,4-dihydroxy-2-naphthoate + Solanesyl diphosphate ⇌ H(+) + diphosphate(3-) + CO(2) + demethylmenaquinol-9  (intracellular)

413. MNXR63932_i, EC 2.7.7.41
   H(+) + a 1,2-diacylglycerol-3-phosphate + CTP(3-) ⇌ diphosphate(3-) + a CDP-2,3,4-saturated-diacylglycerol  (intracellular)
   Genes: MetaCyc_GCHL_1771_MONOMER

414. MNXR62024_i, EC 1.3.8.-
   H(+) + isobutyryl-CoA + FAD ⇌ H(+) + FADH2 + methylacrylyl-CoA  (intracellular)

415. MNXR62029_i, EC 4.2.1.17
   H2O + methylacrylyl-CoA ⇌ 3-hydroxy-2-methylpropanoyl-CoA(4-)  (intracellular)

416. 3-Hydroxy-2-methylpropanoyl-CoA hydrolase (MNXR5724_i), EC 3.1.2.4
   H(+) + CoA + 3-hydroxy-2-isobutyrate ⇌ 3-hydroxy-2-methylpropanoyl-CoA(4-) + H2O  (intracellular)
   KEGG R03352

417. fluoroacetaldehyde:NAD+ oxidoreductase (MNXR8037_i), EC 1.2.1.69
   H2O + fluoroacetaldehyde + NAD(+) ⇌ 2 H(+) + NADH(2-) + fluoroacetate  (intracellular)
   KEGG R07156

418. MNXR61920_i, EC 1.1.2.4
   2 H(+) + 2 a reduced c-type cytochrome + pyruvate ⇌ 2 ferricytochrome c + (R)-lactate  (intracellular)
   Genes: MetaCyc_GCHL_2458_MONOMER

419. 2'-Deoxyribonucleoside triphosphate:oxydized-thioredoxin 2'-oxidoreductase (MNXR7456_i), EC 1.17.4.2
   thioredoxin + ribonucleoside triphosphate ⇌ thioredoxin disulfide + H2O + 2'-deoxyribonucleoside triphosphate  (intracellular)
   Genes: MetaCyc_GCHL_117_MONOMER or MetaCyc_GCHL_2438_MONOMER
   KEGG R04315

420. 2'-Deoxyribonucleoside diphosphate:oxidized-thioredoxin 2'-oxidoreductase (MNXR7457_i), EC 1.17.4.1
   thioredoxin + ribonucleoside diphosphate ⇌ thioredoxin disulfide + H2O + 2'-deoxyribonucleoside diphosphate  (intracellular)
   Genes: MetaCyc_GCHL_1669_MONOMER or MetaCyc_GCHL_1670_MONOMER
   KEGG R04294

421. MNXR63926_i, EC 1.11.1.15
   thioredoxin + alkyl hydroperoxide ⇌ thioredoxin disulfide + H2O + a primary alcohol  (intracellular)
   Genes: MetaCyc_GCHL_792_MONOMER or MetaCyc_GCHL_2640_MONOMER

422. MNXR61450_i, EC 1.11.1.15
   [protein]-disulfide + H2O + a primary alcohol ⇌ alkyl hydroperoxide + 2 peptidyl-cysteine  (intracellular)
   Genes: MetaCyc_GCHL_2640_MONOMER

423. MNXR61487_i, EC 2.1.1.63
   a DNA containing 6-O-methylguanine + peptidyl-cysteine ⇌ DNA (without 6-O-methylguanine) + a protein-S-methyl-L-cysteine  (intracellular)
   Genes: MetaCyc_GCHL_131_MONOMER

424. MNXR37387_i, EC 1.1.2.8
   a primary alcohol + 2 an oxidized cytochrome c550 ⇌ aldehyde + 2 a reduced cytochrome c550  (intracellular)
   Genes: MetaCyc_GCHL_755_MONOMER

425. alcohol:azurin oxidoreductase (MNXR37389_i), EC 1.1.9.1
   a primary alcohol + an oxidized azurin ⇌ aldehyde + a reduced azurin  (intracellular)
   Genes: MetaCyc_GCHL_755_MONOMER
   KEGG R09480

426. MNXR37386_i, EC 1.1.2.7
   2 an oxidized cytochrome cL + a primary alcohol ⇌ 2 a reduced cytochrome cL + aldehyde  (intracellular)
   Genes: MetaCyc_GCHL_755_MONOMER

427. primary_alcohol:NADP+ oxidoreductase (MNXR14636_i), EC 1.1.1.2, 1.1.1.71
   H(+) + aldehyde + NADPH ⇌ NADP(+) + a primary alcohol  (intracellular)
   Genes: MetaCyc_GCHL_755_MONOMER
   KEGG R00625, R07328

428. Glycerophosphodiester glycerophosphohydrolase (MNXR59196_i), EC 3.1.4.46
   H2O + glycerol 1-phosphodiester ⇌ H(+) + sn-glycerol 3-phosphate(2-) + a primary alcohol  (intracellular)
   Genes: MetaCyc_GCHL_861_MONOMER or MetaCyc_GCHL_2924_MONOMER or MetaCyc_GCHL_1929_MONOMER or MetaCyc_GCHL_2925_MONOMER
   KEGG R00857

429. alpha-L-fucoside fucohydrolase (MNXR56524_i), EC 3.2.1.51
   H2O + alpha-L-fucoside ⇌ L-fucose + a primary alcohol  (intracellular)
   Genes: MetaCyc_GCHL_2013_MONOMER or MetaCyc_GCHL_2792_MONOMER or MetaCyc_GCHL_2898_MONOMER
   KEGG R03162

430. 6-Phospho-beta-D-galactoside 6-phosphogalactohydrolase (MNXR56526_i), EC 3.2.1.85
   6-phospho-beta-D-galactoside + H2O ⇌ D-galactose 6-phosphate + a primary alcohol  (intracellular)
   Genes: MetaCyc_GCHL_712_MONOMER
   KEGG R03255

431. MNXR62064_i, EC 2.7.8.20
   an MDO-6-(glycerophospho)-D-glucose + 1,2-diacyl-sn-glycerol ⇌ an MDO-O-glucose + sn-glycerol 3-phosphate(2-)  (intracellular)
   Genes: MetaCyc_GCHL_1263_MONOMER

432. MNXR20623_i, EC 2.7.8.21
   an MDO-6-(glycerophospho)-D-glucose + an MDO-O-glucose ⇌ an MDO-6-(glycerophospho)-D-glucose + an MDO-O-glucose  (intracellular)
   Genes: MetaCyc_GCHL_1263_MONOMER

433. MNXR63856_i
   sn-glycerol 1-phosphate(2-) + a diacylglycerol prolipoprotein ⇌ a prolipoprotein + sn-glycerol 3-phosphate(2-)  (intracellular)
   Genes: MetaCyc_GCHL_1040_MONOMER

434. MNXR61799_i, EC 3.4.23.36
   a prolipoprotein + H2O ⇌ a cleaved lipoprotein signal peptide + lipoprotein  (intracellular)
   Genes: MetaCyc_GCHL_1659_MONOMER

435. MNXR55516_i, EC 1.1.5.3, 1.1.99.5
   Ubiquinone-8 + sn-glycerol 3-phosphate(2-) ⇌ ubiquinol-8 + glycerone phosphate  (intracellular)
   Genes: MetaCyc_GCHL_706_MONOMER

436. MNXR21689_i
   fluoroacetaldehyde + glycerone phosphate ⇌ 5-fluoro-5-deoxy-d-ribulose-1-phosphate  (intracellular)

437. MNXR21688_i, EC 5.3.1.-
   5-fluoro-5-deoxy-D-ribose-1-phosphate ⇌ 5-fluoro-5-deoxy-d-ribulose-1-phosphate  (intracellular)

438. MNXR20718_i, EC 1.-.-.-
   an oxidized nitroaromatic compound + NADPH ⇌ a reduced nitroaromatic compound + NADP(+)  (intracellular)
   Genes: MetaCyc_GCHL_766_MONOMER

439. NADPH2:quinone oxidoreductase (MNXR35716_i), EC 1.6.5.5
   a quinone + NADPH ⇌ NADP(+) + semiquinone  (intracellular)
   Genes: MetaCyc_GCHL_135_MONOMER or MetaCyc_GCHL_1890_MONOMER or MetaCyc_GCHL_498_MONOMER or MetaCyc_GCHL_696_MONOMER or MetaCyc_GCHL_2954_MONOMER
   KEGG R02364

440. MNXR62095_i, EC 1.1.1.-
   H(+) + NADPH + L-sorbose 1-phosphate ⇌ NADP(+) + D-sorbitol-6-phosphate  (intracellular)
   Genes: MetaCyc_GCHL_410_MONOMER

441. MNXR24381_i, EC 1.3.1.-
   a (1'-hydroxy-3',5'-dioxo-2'-(3''-oxobutanoyl)cyclohexyl)-3,5-dioxohexanethioate-[PKS-acp] + NADPH ⇌ a (1',5'-dihydroxy-3'-oxo-2'-(3''-oxobutanoyl)cyclohexyl)-3,5-dioxohexanethioate-[PKS-acp] + NADP(+)  (intracellular)
   Genes: MetaCyc_GCHL_2545_MONOMER or MetaCyc_GCHL_2749_MONOMER or MetaCyc_GCHL_2771_MONOMER

442. NADPH:quinone oxidoreductase (MNXR60400_i), EC 1.6.5.10, 1.6.5.2
   H(+) + a quinone + NADPH ⇌ a quinol + NADP(+)  (intracellular)
   Genes: MetaCyc_GCHL_1743_MONOMER or MetaCyc_GCHL_2685_MONOMER
   KEGG R07359

443. MNXR62581_i, EC 1.6.5.2
   H(+) + plastoquinone-9 + NADPH ⇌ plastoquinol-9 + NADP(+)  (intracellular)

444. RXN-14023
   glycolaldehyde + H(+) + NADPH ⇌ ethylene glycol + NADP(+)  (intracellular)
   Genes: MetaCyc_GCHL_2563_MONOMER

445. MNXR62516_i, EC 1.2.1.-
   H(+) + H(+) + apo-4'-lycopenoate + NADPH ⇌ apo-4'-lycopenal + H2O + NADP(+)  (intracellular)
   Genes: MetaCyc_GCHL_2563_MONOMER

446. RXN-14014
   (4S)-4-hydroxy-2,3,4,5-tetrahydro-(2S)-dipicolinate + NADPH + H(+) ⇌ (S)-2,3,4,5-tetrahydrodipicolinate(2-) + NADP(+) + H2O  (intracellular)
   Genes: MetaCyc_GCHL_91_MONOMER

447. 2-dehydro-D-gluconate:NADP+ 2-oxidoreductase (MNXR1609_i), EC 1.1.1.274
   H(+) + NADPH + 2,5-didehydro-D-gluconate ⇌ NADP(+) + 2-dehydro-D-gluconate  (intracellular)
   Genes: MetaCyc_GCHL_809_MONOMER
   KEGG R05823

448. MNXR64196_i, EC 2.3.1.117
   H2O + (S)-2,3,4,5-tetrahydrodipicolinate(2-) + succinyl-CoA ⇌ CoA + L-2-succinylamino-6-oxoheptanedioate(3-)  (intracellular)
   Genes: MetaCyc_GCHL_94_MONOMER

449. MNXR64198_i
   thioredoxin ⇌ thioredoxin disulfide + 2 e(-)  (intracellular)

450. ATP:nucleoside-diphosphate phosphotransferase (MNXR8314_i), EC 2.7.4.6
   H(+) + ATP + ribonucleoside diphosphate ⇌ ribonucleoside triphosphate + ADP  (intracellular)
   Genes: MetaCyc_GCHL_799_MONOMER
   KEGG R00331

451. S-adenosyl-L-methionine:tRNA 5-methylaminomethyl-2-thiouridine methyltransferase (MNXR59168_i), EC 2.1.1.61
   H(+) + S-adenosyl-L-homocysteine + tRNA containing 5-methylaminomethyl-2-thiouridylate ⇌ S-adenosyl-L-methionine + a tRNA containing 5-aminomethyl-2-thiouridine  (intracellular)
   Genes: MetaCyc_GCHL_1500_MONOMER
   KEGG R00601

452. MNXR64212_i, EC 2.1.1.35
   H(+) + S-adenosyl-L-homocysteine + a tRNA containing 5-methyluridine54 ⇌ S-adenosyl-L-methionine + a tRNA uridine54  (intracellular)
   Genes: MetaCyc_GCHL_1206_MONOMER or MetaCyc_GCHL_1969_MONOMER

453. MNXR24845_i, EC 2.1.1.33
   S-adenosyl-L-homocysteine + N7-methylguanine46 in tRNA ⇌ guanine46 in tRNA + S-adenosyl-L-methionine  (intracellular)
   Genes: MetaCyc_GCHL_1912_MONOMER

454. S-Adenosyl-L-methionine:unsaturated-phospholipid methyltransferase (cyclizing) (MNXR19362_i), EC 2.1.1.79
   H(+) + S-adenosyl-L-homocysteine + a phospholipid cyclopropane fatty acid ⇌ a phospholipid olefinic fatty acid + S-adenosyl-L-methionine  (intracellular)
   Genes: MetaCyc_GCHL_2259_MONOMER
   KEGG R03411

455. S-adenosyl-L-methionine:fluoride adenosyltransferase (MNXR8095_i), EC 2.5.1.63
   5'-deoxy-5'-fluoroadenosine + L-methionine zwitterion ⇌ S-adenosyl-L-methionine + fluoride  (intracellular)
   KEGG R09637

456. MNXR61739_i, EC 3.4.11.1, 3.4.11.14, 3.4.11.16, 3.4.11.9, 3.4.16.5, 3.4.17.1, 3.4.17.18, 3.4.17.19
   H2O + a peptide ⇌ an L-amino acid + a peptide  (intracellular)
   Genes: MetaCyc_GCHL_292_MONOMER

457. MNXR61749_i, EC 3.4.13.17, 3.4.13.18, 3.4.13.4, 3.4.13.5
   H2O + dipeptide ⇌ an L-amino acid  (intracellular)
   Genes: MetaCyc_GCHL_2134_MONOMER

458. MNXR36926_i, EC 3.4.13.9
   L-proline + an L-amino acid ⇌ a dipeptide with proline at carboxy terminal + H2O  (intracellular)
   Genes: MetaCyc_GCHL_853_MONOMER or MetaCyc_GCHL_1836_MONOMER

459. MNXR61746_i, EC 3.4.11.4
   H2O + tripeptide ⇌ an L-amino acid + dipeptide  (intracellular)
   Genes: MetaCyc_GCHL_298_MONOMER

460. MNXR61754_i, EC 3.4.14.11
   H2O + protein polypeptide chain ⇌ a peptide + dipeptide  (intracellular)
   Genes: MetaCyc_GCHL_1844_MONOMER

461. MNXR64195_i, EC 2.7.8.-
   a prenyl-P-P-GlcNAc-ManNAc-P-Gro-(P-Gro)m-(Glc)n + peptidoglycan ⇌ a peptidoglycan-P-GlcNAc-ManNAc-P-Gro-(P-Gro)m(Glc)n + ditrans,octacis-undecaprenyl phosphate  (intracellular)

462. MNXR63857_i, EC 2.4.2.43
   2 4-amino-4-deoxy-alpha-L-arabinopyranosyl ditrans,octacis-undecaprenyl phosphate + Kdo2-lipid A(6-) ⇌ (beta-L-Ara4N)2-(KDO)2-lipid A(2-) + 2 ditrans,octacis-undecaprenyl phosphate  (intracellular)
   Genes: MetaCyc_GCHL_758_MONOMER

463. UDP-N-acetyl-D-glucosamine:undecaprenyl-phosphate N-acetyl-D-glucosamine phosphotransferase (MNXR39721_i), EC 2.7.8.33
   UDP-N-acetyl-alpha-D-glucosamine(2-) + ditrans,octacis-undecaprenyl phosphate ⇌ N-acetyl-D-glucosaminyldiphospho-ditrans,octacis-undecaprenol + UMP(2-)  (intracellular)
   KEGG R08856

464. MNXR37391_i, EC 2.7.8.13
   ditrans,octacis-undecaprenyl phosphate + UDP-N-acetylmuramoyl-L-alanyl-γ-D-glutamyl-L-lysyl-D-alanine ⇌ N-acetylmuramoyl-L-alanyl-γ-D-glutamyl-L-lysyl- D-alanyl-diphosphoundecaprenol + UMP(2-)  (intracellular)
   Genes: MetaCyc_GCHL_1477_MONOMER

465. MNXR62354_i, EC 2.4.1.227
   H(+) + N-acetylmuramoyl-L-alanyl-D-glutamyl-L-lysyl-D-alanine-diphosphoundecaprenyl-N-acetylglucosamine + UDP ⇌ N-acetylmuramoyl-L-alanyl-γ-D-glutamyl-L-lysyl- D-alanyl-diphosphoundecaprenol + UDP-N-acetyl-alpha-D-glucosamine(2-)  (intracellular)
   Genes: MetaCyc_GCHL_1479_MONOMER

466. MNXR62270_i, EC 2.4.1.227
   H(+) + N-acetylglucosamine--N-acetylmuramyl-(pentapeptide) pyrophosphoryl-decaprenol + UDP ⇌ N-acetylmuramoyl-pentapeptide-diphospho-decaprenol + UDP-N-acetyl-alpha-D-glucosamine(2-)  (intracellular)
   Genes: MetaCyc_GCHL_1479_MONOMER

467. MNXR62269_i, EC 2.7.8.-
   UDP-N-acetylmuramoyl-L-alanyl-D-glutamyl-6-carboxy-L-lysyl-D-alanyl-D-alanine + trans,octacis-decaprenyl phosphate ⇌ N-acetylmuramoyl-pentapeptide-diphospho-decaprenol + UMP(2-)  (intracellular)
   Genes: MetaCyc_GCHL_1477_MONOMER

468. MNXR36198_i, EC 2.7.8.13
   UDP-N-acetylmuramoyl-L-alanyl-gamma-D-glutamyl-L-lysyl-D-alanyl-D-alanine(3-) + ditrans,octacis-undecaprenyl phosphate ⇌ undecaprenyldiphosphonato-N-acetylmuramoyl-L-alanyl-D-gamma-glutamyl-L-lysyl-D-alanyl-D-alanine + UMP(2-)  (intracellular)
   Genes: MetaCyc_GCHL_1477_MONOMER

469. UDP-N-acetyl-D-mannosamine:N-acetyl-beta-D-glucosaminyldiphosphoundecaprenol beta-1,4-N-acetylmannosaminyltransferase (MNXR56891_i), EC 2.4.1.187
   H(+) + UDP + N-acetyl-beta-D-mannosaminyl-(1->4)-N-acetyl-D-glucosaminyl undecaprenyl diphosphate ⇌ N-acetyl-D-glucosaminyldiphospho-ditrans,octacis-undecaprenol + UDP-N-acetyl-alpha-D-mannosamine  (intracellular)
   KEGG R05566, R06129

470. MNXR61699_i, EC 3.2.1.17
   H2O + peptidoglycan ⇌ N-acetyl-D-glucosamine + a peptidoglycan with cleaved N-acetyl-glucosamine  (intracellular)
   Genes: MetaCyc_GCHL_1216_MONOMER

471. MNXR62645_i, EC 3.2.1.52
   H2O + beta-D-GlcpNAc-(1->4)-beta-D-GlcpNAc-(1->4)-beta-D-GlcpNAc ⇌ N-acetyl-D-glucosamine + N,N'-diacetylchitobiose  (intracellular)
   Genes: MetaCyc_GCHL_278_MONOMER

472. MNXR62278_i, EC 3.4.16.4
   H(+) + a peptidoglycan with D,D cross-link (S. aureus) + 4 D-alanine zwitterion + Undecaprenyl diphosphate ⇌ 2 a peptidoglycan dimer (S. aureus) + 3 H2O  (intracellular)
   Genes: MetaCyc_GCHL_205_MONOMER or MetaCyc_GCHL_1998_MONOMER or MetaCyc_GCHL_2000_MONOMER or MetaCyc_GCHL_2288_MONOMER

473. MNXR62358_i, EC 3.4.16.4
   H(+) + a peptidoglycan with D,D cross-link (E. faecium) + 4 D-alanine zwitterion + Undecaprenyl diphosphate ⇌ 2 a peptidoglycan dimer (E. faeciums) + 3 H2O  (intracellular)
   Genes: MetaCyc_GCHL_205_MONOMER or MetaCyc_GCHL_1998_MONOMER or MetaCyc_GCHL_2000_MONOMER or MetaCyc_GCHL_2288_MONOMER

474. MNXR62357_i, EC 2.4.1.129
   H(+) + a peptidoglycan dimer (E. faeciums) + Undecaprenyl diphosphate ⇌ 2 N-acetylmuramoyl-L-alanyl-D-isoglutaminyl-N-(β-D-asparaginyl)-L-lysyl-D-alanyl-D-alanine-diphosphoundecaprenyl-N-acetylglucosamine  (intracellular)

475. MNXR62348_i, EC 3.4.16.4
   a peptidoglycan dimer (meso-diaminopimelate containing) + 2 H2O ⇌ a peptidoglycan with D,D cross-links (meso-diaminopimelate containing) + 2 D-alanine zwitterion + Undecaprenyl diphosphate  (intracellular)
   Genes: MetaCyc_GCHL_205_MONOMER or MetaCyc_GCHL_1998_MONOMER or MetaCyc_GCHL_2000_MONOMER or MetaCyc_GCHL_2288_MONOMER